D-Glutamine and D-glutamate metabolism in an organism or community that the file does not name
Subsystem of 1496.5991.PATRIC.KEGGprot.bhi (csbl/cdifficile_diet_interactions), a genome-scale metabolic model of an organism or community that the file does not name. It holds 4 reactions and 5 genes.
The model file names no subsystems; reactions are grouped by the subsystem or pathway that their identifiers have in BiGG, VMH, KEGG or MetaCyc, so a group may be only a fragment of its pathway.
Identifiers like hht:F506_08165 are KEGG genes, often of other species, which seem to stand in for this genome's matching genes.

1. D-Glutamine amidohydrolase, EC 3.5.1.2, 3.5.1.35, 3.5.1.38
   D-Glutamine + H2O → NH3 + D-Glutamate  (cytosol)
   Genes: hht:F506_08165 or cdf:CD630_05580

2. UDP-N-acetylmuramoyl-L-alanine:D-glutamate ligase(ADP-forming), EC 6.3.2.9
   UDP-N-acetylmuramoyl-L-alanine + ATP + D-Glutamate → UDP-N-acetylmuramoyl-L-alanyl-D-glutamate + ADP + Phosphate + H+  (cytosol)
   Genes: cdf:CD630_26530

3. Glutamate Racemase, EC 5.1.1.3
   L-Glutamate ⇌ D-Glutamate  (cytosol)
   Genes: cdf:CD630_35620

4. UDP-N-acetylmuramate:L-alanine ligase (ADP-forming), EC 6.3.2.8
   UDP-MurNAc + ATP + L-Alanine → ADP + Phosphate + H+ + UDP-N-acetylmuramoyl-L-alanine  (cytosol)
   Genes: cdf:CD630_35180